One subsystem of AGORA2 Escherichia coli DEC10C, a genome-scale metabolic model of Escherichia coli DEC10C, version 2.01: 4 reactions and 9 genes.

- Geranyl diphosphate + H2O <-> (3R)-Linalool + Diphosphate in the cytosol. geranyl-diphosphate diphosphate-lyase [(3R)-linalool-forming], encoded by BD55_RS07130 or WP_000424181.1.
- H2O + NAD+ + trans-Citral <-> Geranic acid + 2 H+ + NADH in the cytosol. geranial:NAD+ oxidoreductase, encoded by WP_000799956.1 or BD55_RS24280 or WP_001289165.1.
- 3-Hydroxy-5-methylhex-4-enoyl-CoA + NAD+ <-> 5-Methyl-3-oxo-4-hexenoyl-CoA + H+ + NADH in the cytosol. 3-hydroxy-5-methylhex-4-enoyl-CoA:NAD+ oxidoreductase, encoded by BD55_RS17955 or BD55_RS02505.
- 3-Hydroxy-3-(4-methylpent-3-en-1-yl)glutaryl-CoA <-> 7-Methyl-3-oxo-6-octenoyl-CoA + Acetate in the cytosol. 3-hydroxy-3-(4-methylpent-3-en-1-yl)glutaryl-CoA acetate-lyase, encoded by WP_000224714.1 or BD55_RS23295.

Genes: BD55_RS07130, WP_000424181.1, WP_000799956.1, BD55_RS24280, WP_001289165.1, BD55_RS17955, BD55_RS02505, WP_000224714.1, BD55_RS23295

Subsystem: Geraniol degradation